# Biosynthesis of secondary metabolites - Rahnella aquatilis CIP 78.65 = ATCC 33071 (part 2 of 3)
KEGG pathway raq01110
Organism: Rahnella aquatilis CIP 78.65 = ATCC 33071 (Prokaryotes > Bacteria > Enterobacteria > Rahnella)
Genes are placed on KEGG's reference pathway by orthology. The organism may not use every step.

Trehalose biosynthesis, D-glucose-1P => trehalose (module M00565, complete in this genome)
(2) ADP-glucose <=> Amylose. ADP-glucose + Amylose <=> ADP + Amylose (R02421, EC 2.4.1.21). Catalysed by starch synthase: Rahaq2_0229.
(3) Amylose <=> Starch (R02110, EC 2.4.1.18). Catalysed by 1,4-alpha-glucan branching enzyme: Rahaq2_0226.
(4) Starch <=> Maltodextrin. Starch + n H2O <=> (n+1) Maltodextrin (R11261, EC 3.2.1.68). Catalysed by isoamylase: Rahaq2_2353.
(5) Maltodextrin <=> 1-alpha-D-[(1->4)-alpha-D-Glucosyl](n-1)-alpha-D-glucopyranoside (R01824, EC 5.4.99.15). Catalysed by (1->4)-alpha-D-glucan 1-alpha-D-glucosylmutase: Rahaq2_4842.
(6) 1-alpha-D-[(1->4)-alpha-D-Glucosyl](n-1)-alpha-D-glucopyranoside <=> alpha,alpha-Trehalose. 1-alpha-D-[(1->4)-alpha-D-Glucosyl](n-1)-alpha-D-glucopyranoside + H2O <=> alpha,alpha-Trehalose + Maltodextrin (R11256, EC 3.2.1.141). Catalysed by maltooligosyltrehalose trehalohydrolase: Rahaq2_4843.

Pantothenate biosynthesis, valine/L-aspartate => pantothenate (module M00119, complete in this genome)
(1) L-Valine <=> 3-Methyl-2-oxobutanoic acid. Reaction R01214 (Rahaq2_4386), as in step 5 of module M00019.
(2) 3-Methyl-2-oxobutanoic acid <=> 2-Dehydropantoate. 5,10-Methylenetetrahydrofolate + 3-Methyl-2-oxobutanoic acid + H2O <=> Tetrahydrofolate + 2-Dehydropantoate (R01226, EC 2.1.2.11). Catalysed by 3-methyl-2-oxobutanoate hydroxymethyltransferase: Rahaq2_3756.
(3) 2-Dehydropantoate <=> (R)-Pantoate. (R)-Pantoate + NADP+ <=> 2-Dehydropantoate + NADPH + H+ (R02472, EC 1.1.1.169). Catalysed by 2-dehydropantoate 2-reductase: Rahaq2_3443, Rahaq2_4643, Rahaq2_4736.
(4) New starting compound: L-Aspartate <=> beta-Alanine. L-Aspartate <=> beta-Alanine + CO2 (R00489, EC 4.1.1.11). Catalysed by aspartate 1-decarboxylase: Rahaq2_3758.
(5) (R)-Pantoate + beta-Alanine <=> Pantothenate. ATP + (R)-Pantoate + beta-Alanine <=> AMP + Diphosphate + Pantothenate (R02473, EC 6.3.2.1). Catalysed by pantoate--beta-alanine ligase: Rahaq2_3757.

Leucine biosynthesis, 2-oxoisovalerate => 2-oxoisocaproate (module M00432, complete in this genome)
(1) 3-Methyl-2-oxobutanoic acid + Acetyl-CoA <=> alpha-Isopropylmalate. alpha-Isopropylmalate + CoA <=> Acetyl-CoA + 3-Methyl-2-oxobutanoic acid + H2O (R01213, EC 2.3.3.13). Catalysed by 2-isopropylmalate synthase: Rahaq2_3037, Rahaq2_3841.
(2) alpha-Isopropylmalate <=> (2R,3S)-3-Isopropylmalate. alpha-Isopropylmalate <=> 2-Isopropylmaleate + H2O (R03968, EC 4.2.1.33). Catalysed by 3-isopropylmalate/(R)-2-methylmalate dehydratase large subunit: Rahaq2_3843; 3-isopropylmalate/(R)-2-methylmalate dehydratase small subunit: Rahaq2_3844. Then: (2R,3S)-3-Isopropylmalate <=> 2-Isopropylmaleate + H2O (R04001, EC 4.2.1.33). Catalysed by 3-isopropylmalate/(R)-2-methylmalate dehydratase large subunit: Rahaq2_3843; 3-isopropylmalate/(R)-2-methylmalate dehydratase small subunit: Rahaq2_3844.
(3) (2R,3S)-3-Isopropylmalate => 4-Methyl-2-oxopentanoate. (2R,3S)-3-Isopropylmalate + NAD+ <=> (2S)-2-Isopropyl-3-oxosuccinate + NADH + H+ (R04426, EC 1.1.1.85). Catalysed by 3-isopropylmalate dehydrogenase: Rahaq2_3842. Then: 4-Methyl-2-oxopentanoate + CO2 <=> (2S)-2-Isopropyl-3-oxosuccinate (R01652). Non-enzymatic.

dTDP-L-Rha biosynthesis, Glc-1P => dTDP-L-Rha (module M00793, complete in this genome)
(1) D-Glucose 1-phosphate <=> dTDP-glucose. dTTP + D-Glucose 1-phosphate <=> Diphosphate + dTDP-glucose (R02328, EC 2.7.7.24). Catalysed by glucose-1-phosphate thymidylyltransferase: Rahaq2_1833.
(2) dTDP-glucose <=> dTDP-4-oxo-6-deoxy-D-glucose. dTDP-glucose <=> dTDP-4-oxo-6-deoxy-D-glucose + H2O (R06513, EC 4.2.1.46). Catalysed by dTDP-glucose 4,6-dehydratase: Rahaq2_1831.
(3) dTDP-4-oxo-6-deoxy-D-glucose <=> dTDP-4-dehydro-beta-L-rhamnose (R06514, EC 5.1.3.13). Catalysed by dTDP-4-dehydrorhamnose 3,5-epimerase: Rahaq2_1834.
(4) dTDP-4-dehydro-beta-L-rhamnose <=> dTDP-L-rhamnose. dTDP-L-rhamnose + NADP+ <=> dTDP-4-dehydro-beta-L-rhamnose + NADPH + H+ (R02777, EC 1.1.1.133). Catalysed by dTDP-4-dehydrorhamnose reductase: Rahaq2_1832.

Phenylalanine biosynthesis, chorismate => phenylpyruvate => phenylalanine (module M00024, complete in this genome)
(1) Chorismate <=> Prephenate (R01715, EC 5.4.99.5). Catalysed by chorismate mutase: Rahaq2_1141; chorismate mutase / prephenate dehydratase: Rahaq2_0763; chorismate mutase / prephenate dehydrogenase: Rahaq2_0762.
(2) Prephenate <=> Phenylpyruvate. Prephenate <=> Phenylpyruvate + H2O + CO2 (R01373, EC 4.2.1.51, 4.2.1.91). Catalysed by cyclohexadienyl dehydratase: Rahaq2_4188; chorismate mutase / prephenate dehydratase: Rahaq2_0763.
(3) Phenylpyruvate <=> L-Phenylalanine. L-Phenylalanine + 2-Oxoglutarate <=> Phenylpyruvate + L-Glutamate (R00694, EC 2.6.1.1, 2.6.1.57, 2.6.1.9). Catalysed by aspartate aminotransferase: Rahaq2_1584; histidinol-phosphate aminotransferase: Rahaq2_1841, Rahaq2_2269; aromatic-amino-acid transaminase: Rahaq2_4184.

Cysteine biosynthesis, serine => cysteine (module M00021, complete in this genome)
(1) L-Serine <=> O-Acetyl-L-serine. L-Serine + Acetyl-CoA <=> O-Acetyl-L-serine + CoA (R00586, EC 2.3.1.30). Catalysed by serine O-acetyltransferase: Rahaq2_4449.
(2) O-Acetyl-L-serine + Hydrogen sulfide <=> L-Cysteine. O-Acetyl-L-serine + Hydrogen sulfide <=> L-Cysteine + Acetate (R00897, EC 2.5.1.47). Catalysed by cysteine synthase: Rahaq2_1177.

C10-C20 isoprenoid biosynthesis, bacteria (module M00364, complete in this genome)
(1) Dimethylallyl diphosphate + Isopentenyl diphosphate <=> Geranyl diphosphate. Dimethylallyl diphosphate + Isopentenyl diphosphate <=> Diphosphate + Geranyl diphosphate (R01658, EC 2.5.1.1). Catalysed by farnesyl diphosphate synthase: Rahaq2_3449.
(2) Geranyl diphosphate + Isopentenyl diphosphate <=> trans,trans-Farnesyl diphosphate. Geranyl diphosphate + Isopentenyl diphosphate <=> Diphosphate + trans,trans-Farnesyl diphosphate (R02003, EC 2.5.1.10). Catalysed by farnesyl diphosphate synthase: Rahaq2_3449.
(3) trans,trans-Farnesyl diphosphate + Isopentenyl diphosphate <=> Geranylgeranyl diphosphate. Reaction R02061. No gene is listed for this step.

Lysine biosynthesis, DAP aminotransferase pathway, aspartate => lysine (module M00527, partly present)
(1) L-Aspartate <=> 4-Phospho-L-aspartate. Reaction R00480 (Rahaq2_4204, Rahaq2_3895, Rahaq2_4422), as in step 1 of module M00018.
(2) 4-Phospho-L-aspartate <=> L-Aspartate 4-semialdehyde. Reaction R02291 (Rahaq2_0225), as in step 2 of module M00018.
(3) L-Aspartate 4-semialdehyde <=> (2S,4S)-4-Hydroxy-2,3,4,5-tetrahydrodipicolinate. L-Aspartate 4-semialdehyde + Pyruvate <=> (2S,4S)-4-Hydroxy-2,3,4,5-tetrahydrodipicolinate + H2O (R10147, EC 4.3.3.7). Catalysed by 4-hydroxy-tetrahydrodipicolinate synthase: Rahaq2_2795, Rahaq2_3302, Rahaq2_4680, Rahaq2_4951.
(4) (2S,4S)-4-Hydroxy-2,3,4,5-tetrahydrodipicolinate <=> 2,3,4,5-Tetrahydrodipicolinate. 2,3,4,5-Tetrahydrodipicolinate + NAD+ + H2O <=> (2S,4S)-4-Hydroxy-2,3,4,5-tetrahydrodipicolinate + NADH + H+ (R04198, EC 1.17.1.8). Catalysed by 4-hydroxy-tetrahydrodipicolinate reductase: Rahaq2_3874. Alternatively: 2,3,4,5-Tetrahydrodipicolinate + NADP+ + H2O <=> (2S,4S)-4-Hydroxy-2,3,4,5-tetrahydrodipicolinate + NADPH + H+ (R04199, EC 1.17.1.8). Catalysed by 4-hydroxy-tetrahydrodipicolinate reductase: Rahaq2_3874.
(5) 2,3,4,5-Tetrahydrodipicolinate <=> LL-2,6-Diaminoheptanedioate. Reaction R07613. No gene is listed for this step.
(6) LL-2,6-Diaminoheptanedioate <=> meso-2,6-Diaminoheptanedioate (R02735, EC 5.1.1.7). Catalysed by diaminopimelate epimerase: Rahaq2_2015, Rahaq2_4352.
(7) meso-2,6-Diaminoheptanedioate <=> L-Lysine. meso-2,6-Diaminoheptanedioate <=> L-Lysine + CO2 (R00451, EC 4.1.1.20). Catalysed by diaminopimelate decarboxylase: Rahaq2_0867.

Ornithine-ammonia cycle (module M00978, partly present)
(1) Ammonia <=> L-Glutamine. ATP + L-Glutamate + Ammonia <=> ADP + Orthophosphate + L-Glutamine (R00253, EC 6.3.1.2). Catalysed by glutamine synthetase: Rahaq2_4503.
(2) L-Glutamine <=> Carbamoyl phosphate. 2 ATP + L-Glutamine + HCO3- + H2O <=> 2 ADP + Orthophosphate + L-Glutamate + Carbamoyl phosphate (R00575, EC 6.3.5.5). Catalysed by carbamoyl-phosphate synthase large subunit: Rahaq2_3872; carbamoyl-phosphate synthase small subunit: Rahaq2_3873.
(3) Carbamoyl phosphate <=> L-Citrulline. Carbamoyl phosphate + L-Ornithine <=> Orthophosphate + L-Citrulline (R01398, EC 2.1.3.3). Catalysed by ornithine carbamoyltransferase: Rahaq2_3997, Rahaq2_4003.
(4) L-Citrulline <=> N-(L-Arginino)succinate. ATP + L-Citrulline + L-Aspartate <=> AMP + Diphosphate + N-(L-Arginino)succinate (R01954, EC 6.3.4.5). Catalysed by argininosuccinate synthase: Rahaq2_0838.
(5) N-(L-Arginino)succinate <=> L-Arginine. N-(L-Arginino)succinate <=> Fumarate + L-Arginine (R01086, EC 4.3.2.1). Catalysed by argininosuccinate lyase: Rahaq2_2281, Rahaq2_4416.
(6) L-Arginine <=> CO2 + Ammonia. Reaction R13308. No gene is listed for this step.

Further reactions
3-Oxo-OPC8-CoA <=> OPC6-CoA. OPC6-CoA + Acetyl-CoA <=> CoA + 3-Oxo-OPC8-CoA (R07891, EC 2.3.1.16). Catalysed by acetyl-CoA acyltransferase: Rahaq2_1280, Rahaq2_4268.
3-Oxo-OPC6-CoA <=> OPC4-CoA. OPC4-CoA + Acetyl-CoA <=> CoA + 3-Oxo-OPC6-CoA (R07895, EC 2.3.1.16). Catalysed by acetyl-CoA acyltransferase: Rahaq2_1280, Rahaq2_4268.
3-Oxo-OPC4-CoA <=> (+)-7-Isojasmonic acid CoA. (+)-7-Isojasmonic acid CoA + Acetyl-CoA <=> CoA + 3-Oxo-OPC4-CoA (R07899, EC 2.3.1.16). Catalysed by acetyl-CoA acyltransferase: Rahaq2_1280, Rahaq2_4268.
Acetyl-CoA <=> Acetoacetyl-CoA. 2 Acetyl-CoA <=> CoA + Acetoacetyl-CoA (R00238, EC 2.3.1.16). Catalysed by acetyl-CoA acyltransferase: Rahaq2_1280, Rahaq2_4268.
trans-Anhydromevalonate 5-phosphate <=> Isopentenyl phosphate. trans-Anhydromevalonate 5-phosphate <=> Isopentenyl phosphate + CO2 (R12895, EC 4.1.1.126). Catalysed by flavin prenyltransferase: Rahaq2_1309.
2-Phosphoglycolate <=> Glycolate. 2-Phosphoglycolate + H2O <=> Glycolate + Orthophosphate (R01334, EC 3.1.3.18). Catalysed by phosphoglycolate phosphatase: Rahaq2_0292.
Hydrogen peroxide <=> Oxygen. 2 Hydrogen peroxide <=> Oxygen + 2 H2O (R00009, EC 1.11.1.6). Catalysed by catalase: Rahaq2_1355, Rahaq2_4283.
Glycine <=> L-Serine. 5,10-Methylenetetrahydrofolate + Glycine + H2O <=> Tetrahydrofolate + L-Serine (R00945, EC 2.1.2.1). Catalysed by glycine hydroxymethyltransferase: Rahaq2_1097.
Hydroxypyruvate <=> D-Glycerate. D-Glycerate + NAD+ <=> Hydroxypyruvate + NADH + H+ (R01388, EC 1.1.1.81). Catalysed by glyoxylate/hydroxypyruvate/2-ketogluconate reductase: Rahaq2_0014; glyoxylate/hydroxypyruvate reductase: Rahaq2_1772.
Hydroxypyruvate <=> D-Glycerate. D-Glycerate + NADP+ <=> Hydroxypyruvate + NADPH + H+ (R01392, EC 1.1.1.79, 1.1.1.81). Catalysed by glyoxylate/hydroxypyruvate/2-ketogluconate reductase: Rahaq2_0014; glyoxylate/hydroxypyruvate reductase: Rahaq2_1772.
Glycine <=> Ammonia. Glycine + Tetrahydrofolate + NAD+ <=> 5,10-Methylenetetrahydrofolate + Ammonia + CO2 + NADH + H+ (R01221, EC 1.4.1.27). Catalysed by glycine cleavage system P protein (glycine dehydrogenase): Rahaq2_3575; dihydrolipoyl dehydrogenase: Rahaq2_3799; glycine cleavage system T protein (aminomethyltransferase): Rahaq2_3577; glycine cleavage system H protein: Rahaq2_3576.
D-Fructose 6-phosphate <=> D-Mannose 6-phosphate. D-Mannose 6-phosphate <=> D-Fructose 6-phosphate (R00772, EC 5.3.1.8). Catalysed by mannose-6-phosphate isomerase: Rahaq2_2323.
D-Mannose 6-phosphate <=> D-Mannose 1-phosphate (R01818, EC 5.4.2.8). Catalysed by phosphomannomutase: Rahaq2_0625, Rahaq2_3677, Rahaq2_4322.
D-Mannose 1-phosphate <=> GDP-mannose. GTP + D-Mannose 1-phosphate <=> Diphosphate + GDP-mannose (R00885, EC 2.7.7.13). Catalysed by mannose-1-phosphate guanylyltransferase: Rahaq2_0626, Rahaq2_3678.
Anthraniloyl-CoA <=> 2-Methylquinolin-4-ol. Anthraniloyl-CoA + 2 Malonyl-CoA <=> 2-Methylquinolin-4-ol + 3 CO2 + 3 CoA (R12049, EC 2.3.1.-). Catalysed by acyl carrier protein: Rahaq2_0064, Rahaq2_0966, Rahaq2_0967.
Indoleglycerol phosphate <=> Indole. Indoleglycerol phosphate <=> Indole + D-Glyceraldehyde 3-phosphate (R02340, EC 4.2.1.20). Catalysed by tryptophan synthase alpha chain: Rahaq2_2054; tryptophan synthase beta chain: Rahaq2_2055.
L-Methionine <=> S-Adenosyl-L-methionine. Orthophosphate + Diphosphate + S-Adenosyl-L-methionine <=> ATP + L-Methionine + H2O (R00177, EC 2.5.1.6). Catalysed by S-adenosylmethionine synthetase: Rahaq2_3611.
L-Lysine <=> N6-Hydroxy-L-lysine. L-Lysine + Oxygen + NADPH + H+ <=> N6-Hydroxy-L-lysine + NADP+ + H2O (R00448, EC 1.14.13.59). Catalysed by lysine N6-hydroxylase: Rahaq2_3554.
Prephenate <=> L-Arogenate. Oxaloacetate + L-Arogenate <=> L-Aspartate + Prephenate (R01731, EC 2.6.1.57). Catalysed by aromatic-amino-acid transaminase: Rahaq2_4184.
L-Arogenate <=> L-Phenylalanine. L-Arogenate <=> L-Phenylalanine + H2O + CO2 (R00691, EC 4.2.1.51, 4.2.1.91). Catalysed by cyclohexadienyl dehydratase: Rahaq2_4188; chorismate mutase / prephenate dehydratase: Rahaq2_0763.
L-Lysine <=> Cadaverine. L-Lysine <=> Cadaverine + CO2 (R00462, EC 4.1.1.18). Catalysed by lysine decarboxylase: Rahaq2_0943; lysine decarboxylase: Rahaq2_2140.
Cadaverine => N-Hydroxycadaverine. Cadaverine + FADH2 + Oxygen <=> N-Hydroxycadaverine + FAD + H2O (R13598, EC 1.14.13.-). Catalysed by putrescine/cadaverine/1,3-diaminopropane N-hydroxylase: Rahaq2_2139.
L-Glutamate + L-Cysteine => gamma-L-Glutamyl-L-cysteine. ATP + L-Glutamate + L-Cysteine <=> ADP + Orthophosphate + gamma-L-Glutamyl-L-cysteine (R00894, EC 6.3.2.2). Catalysed by glutamate---cysteine ligase: Rahaq2_0728.
trans,trans-Farnesyl diphosphate <=> di-trans,poly-cis-Undecaprenyl diphosphate. trans,trans-Farnesyl diphosphate + 8 Isopentenyl diphosphate <=> di-trans,poly-cis-Undecaprenyl diphosphate + 8 Diphosphate (R06447, EC 2.5.1.31). Catalysed by undecaprenyl diphosphate synthase: Rahaq2_0931.
trans,trans-Farnesyl diphosphate <=> all-trans-Octaprenyl diphosphate. trans,trans-Farnesyl diphosphate + 5 Isopentenyl diphosphate <=> all-trans-Octaprenyl diphosphate + 5 Diphosphate (R09248, EC 2.5.1.90). Catalysed by octaprenyl-diphosphate synthase: Rahaq2_0495.
Acyl-carrier protein + Malonyl-CoA <=> Malonyl-[acyl-carrier protein]. Malonyl-CoA + Acyl-carrier protein <=> CoA + Malonyl-[acyl-carrier protein] (R01626, EC 2.3.1.39). Catalysed by [acyl-carrier-protein] S-malonyltransferase: Rahaq2_2978.
Acetyl-CoA <=> Malonyl-CoA. ATP + Acetyl-CoA + HCO3- <=> ADP + Orthophosphate + Malonyl-CoA (R00742, EC 6.4.1.2). Catalysed by acetyl-CoA carboxylase, biotin carboxylase subunit: Rahaq2_4123; acetyl-CoA carboxylase carboxyl transferase subunit alpha: Rahaq2_0942; acetyl-CoA carboxylase carboxyl transferase subunit beta: Rahaq2_1304; acetyl-CoA carboxylase biotin carboxyl carrier protein: Rahaq2_4122.
Acetate <=> Acetyl-CoA. ATP + Acetate + CoA <=> AMP + Diphosphate + Acetyl-CoA (R00235, EC 6.2.1.1). Catalysed by acetyl-CoA synthetase: Rahaq2_0411.
Propanoyl-CoA + Acetyl-CoA <=> 2-Methylacetoacetyl-CoA. Propanoyl-CoA + Acetyl-CoA <=> CoA + 2-Methylacetoacetyl-CoA (R00927, EC 2.3.1.16). Catalysed by acetyl-CoA acyltransferase: Rahaq2_1280, Rahaq2_4268.
cis-beta-D-Glucosyl-2-hydroxycinnamate <=> cis-2-Hydroxycinnamate. cis-beta-D-Glucosyl-2-hydroxycinnamate + H2O <=> cis-2-Hydroxycinnamate + D-Glucose (R04998, EC 3.2.1.21). Catalysed by beta-glucosidase: Rahaq2_0584, Rahaq2_2118.
Acetaldehyde <=> Acetate. Acetaldehyde + NADP+ + H2O <=> Acetate + NADPH + H+ (R00711, EC 1.2.1.-). Catalysed by aldehyde dehydrogenase: Rahaq2_0055.
Malonyl-CoA <=> Dodecanoyl-[acyl-carrier protein]. Malonyl-CoA + Acetyl-CoA <=> Dodecanoyl-[acyl-carrier protein] (R11671). Catalysed by 3-oxoacyl-[acyl-carrier protein] reductase: Rahaq2_0065, Rahaq2_0978, Rahaq2_1980, Rahaq2_2213, Rahaq2_2977, Rahaq2_4158, Rahaq2_4185; [acyl-carrier-protein] S-malonyltransferase: Rahaq2_2978.
L-Aspartate <=> Oxaloacetate. L-Aspartate + 2-Oxoglutarate <=> Oxaloacetate + L-Glutamate (R00355, EC 2.6.1.1). Catalysed by aspartate aminotransferase: Rahaq2_1584.
Oxaloacetate <=> Phosphoenolpyruvate. ATP + Oxaloacetate <=> ADP + Phosphoenolpyruvate + CO2 (R00341, EC 4.1.1.49). Catalysed by phosphoenolpyruvate carboxykinase (ATP): Rahaq2_0276.
Pyruvate <=> Phosphoenolpyruvate. ATP + Pyruvate + H2O <=> AMP + Phosphoenolpyruvate + Orthophosphate (R00199, EC 2.7.9.2). Catalysed by pyruvate, water dikinase: Rahaq2_2836.
Pyruvate <=> Phosphoenolpyruvate. ATP + Pyruvate <=> ADP + Phosphoenolpyruvate (R00200, EC 2.7.1.40). Catalysed by pyruvate kinase: Rahaq2_2141, Rahaq2_2822.
Pyruvate <=> Acetyl-CoA. Pyruvate + CoA + NAD+ <=> Acetyl-CoA + CO2 + NADH + H+ (R00209, EC 1.2.1.104). Catalysed by pyruvate dehydrogenase E1 component: Rahaq2_3801; dihydrolipoyl dehydrogenase: Rahaq2_3799; pyruvate dehydrogenase E2 component (dihydrolipoyllysine-residue acetyltransferase): Rahaq2_3800.
Pyruvate <=> Acetyl-CoA. 2 Reduced ferredoxin + Acetyl-CoA + CO2 + 2 H+ <=> 2 Oxidized ferredoxin + Pyruvate + CoA (R01196, EC 1.2.7.1). Catalysed by pyruvate-ferredoxin/flavodoxin oxidoreductase: Rahaq2_2237, Rahaq2_5091.
4-Coumarate <=> 4-Hydroxystyrene. 4-Coumarate <=> 4-Hydroxystyrene + CO2 (R02952, EC 4.1.1.102). Catalysed by flavin prenyltransferase: Rahaq2_1309.
Sinapyl alcohol <=> Syringyl lignin (R03919, EC 1.11.1.21). Catalysed by catalase-peroxidase: Rahaq2_1928.
L-Tyrosine <=> 3-(4-Hydroxyphenyl)pyruvate. L-Tyrosine + 2-Oxoglutarate <=> 3-(4-Hydroxyphenyl)pyruvate + L-Glutamate (R00734, EC 2.6.1.1, 2.6.1.57, 2.6.1.9). Catalysed by aspartate aminotransferase: Rahaq2_1584; histidinol-phosphate aminotransferase: Rahaq2_1841, Rahaq2_2269; aromatic-amino-acid transaminase: Rahaq2_4184.
Coniferyl alcohol <=> Guaiacyl lignin (R02596, EC 1.11.1.21). Catalysed by catalase-peroxidase: Rahaq2_1928.
4-Coumaryl alcohol <=> p-Hydroxyphenyl lignin (R04007, EC 1.11.1.21). Catalysed by catalase-peroxidase: Rahaq2_1928.
Dimethylallyl diphosphate <=> tRNA containing 6-isopentenyladenosine. Dimethylallyl diphosphate + tRNA adenine <=> Diphosphate + tRNA containing 6-isopentenyladenosine (R01122, EC 2.5.1.75). Catalysed by tRNA dimethylallyltransferase: Rahaq2_0454.
Dimethylallyl diphosphate <=> 1-Hydroxy-2-methyl-2-butenyl 4-diphosphate. Dimethylallyl diphosphate + 2 Oxidized ferredoxin + H2O <=> 1-Hydroxy-2-methyl-2-butenyl 4-diphosphate + 2 Reduced ferredoxin + 2 H+ (R08210, EC 1.17.7.4). Catalysed by 4-hydroxy-3-methylbut-2-en-1-yl diphosphate reductase: Rahaq2_3877.
Menaquinone <=> Menaquinol. Menaquinone + H+ + NADH <=> Menaquinol + NAD+ (R02964, EC 1.6.5.2). Catalysed by NAD(P)H dehydrogenase (quinone): Rahaq2_1128; NAD(P)H dehydrogenase (quinone): Rahaq2_2126; NAD(P)H dehydrogenase (quinone): Rahaq2_4637.
Phylloquinol <=> Phylloquinone. Phylloquinone + NADH + H+ <=> Phylloquinol + NAD+ (R03816, EC 1.6.5.2). Catalysed by NAD(P)H dehydrogenase (quinone): Rahaq2_1128; NAD(P)H dehydrogenase (quinone): Rahaq2_2126; NAD(P)H dehydrogenase (quinone): Rahaq2_4637.
(S)-2-Acetolactate <=> (R)-Acetoin. (S)-2-Acetolactate <=> (R)-Acetoin + CO2 (R02948, EC 4.1.1.5). Catalysed by acetolactate decarboxylase: Rahaq2_3960.
Diacetyl <=> (S)-Acetoin. Diacetyl + NADH + H+ <=> (S)-Acetoin + NAD+ (R09078, EC 1.1.1.304). Catalysed by meso-butanediol dehydrogenase / (S,S)-butanediol dehydrogenase / diacetyl reductase: Rahaq2_4978.
L-Valine <=> 3-Methyl-2-oxobutanoic acid. L-Valine + Pyruvate <=> 3-Methyl-2-oxobutanoic acid + L-Alanine (R01215, EC 2.6.1.66). Catalysed by valine--pyruvate aminotransferase: Rahaq2_0012; alanine-synthesizing transaminase: Rahaq2_1332.
2-Oxoglutarate <=> Succinyl-CoA. 2-Oxoglutarate + CoA + NAD+ <=> Succinyl-CoA + CO2 + NADH + H+ (R08549, EC 1.2.1.105). Catalysed by 2-oxoglutarate dehydrogenase E1 component: Rahaq2_3180; dihydrolipoyl dehydrogenase: Rahaq2_3799; 2-oxoglutarate dehydrogenase E2 component (dihydrolipoamide succinyltransferase): Rahaq2_3179.
L-Glutamate <=> 2-Oxoglutarate. 2 L-Glutamate + NADP+ <=> L-Glutamine + 2-Oxoglutarate + NADPH + H+ (R00114, EC 1.4.1.13). Catalysed by glutamate synthase (NADPH) large chain: Rahaq2_4058; glutamate synthase (NADPH) small chain: Rahaq2_4059.
L-Glutamate <=> L-Glutamyl 5-phosphate. ATP + L-Glutamate <=> ADP + L-Glutamyl 5-phosphate (R00239, EC 2.7.2.11). Catalysed by glutamate 5-kinase: Rahaq2_1034.
L-Glutamate <=> N-Acetyl-L-glutamate. Acetyl-CoA + L-Glutamate <=> CoA + N-Acetyl-L-glutamate (R00259, EC 2.3.1.1). Catalysed by amino-acid N-acetyltransferase: Rahaq2_0898.
N-Acetyl-L-glutamate <=> N-Acetyl-L-glutamate 5-phosphate. ATP + N-Acetyl-L-glutamate <=> ADP + N-Acetyl-L-glutamate 5-phosphate (R02649, EC 2.7.2.8). Catalysed by acetylglutamate kinase: Rahaq2_4417.
L-Glutamate + L-Aspartate 4-semialdehyde <=> 2-Oxoglutarate + L-2,4-Diaminobutanoate (R06977, EC 2.6.1.76). Catalysed by diaminobutyrate-2-oxoglutarate transaminase: Rahaq2_4836.
Links L-2,4-Diaminobutanoate and 1,3-Diaminopropane. L-2,4-Diaminobutanoate <=> 1,3-Diaminopropane + CO2 (R07650, EC 4.1.1.86). Catalysed by L-2,4-diaminobutyrate decarboxylase: Rahaq2_4837.
Uroporphyrinogen I <=> Coproporphyrinogen I. Uroporphyrinogen I <=> Coproporphyrinogen I + 4 CO2 (R04972, EC 4.1.1.37). Catalysed by uroporphyrinogen decarboxylase: Rahaq2_4231.
Heme <=> Heme O. Heme + H2O + trans,trans-Farnesyl diphosphate <=> Heme O + Diphosphate (R07411, EC 2.5.1.141). Catalysed by heme o synthase: Rahaq2_3439.
3-Phospho-D-glycerate <=> 3-Phospho-D-glyceroyl phosphate. ATP + 3-Phospho-D-glycerate <=> ADP + 3-Phospho-D-glyceroyl phosphate (R01512, EC 2.7.2.3). Catalysed by phosphoglycerate kinase: Rahaq2_3599.
3-Phospho-D-glycerate <=> 3-Phosphonooxypyruvate. 3-Phospho-D-glycerate + NAD+ <=> 3-Phosphonooxypyruvate + NADH + H+ (R01513, EC 1.1.1.95). Catalysed by D-3-phosphoglycerate dehydrogenase / 2-oxoglutarate reductase: Rahaq2_3586.
L-Serine <=> Pyruvate. L-Serine <=> Pyruvate + Ammonia (R00220, EC 4.3.1.17, 4.3.1.19). Catalysed by L-serine dehydratase: Rahaq2_2919, Rahaq2_3953; threonine dehydratase: Rahaq2_4384.
L-Serine <=> O-Phospho-L-serine. O-Phospho-L-serine + H2O <=> L-Serine + Orthophosphate (R00582, EC 3.1.3.3). Catalysed by phosphoserine phosphatase: Rahaq2_3914.
O-Phospho-L-serine <=> 3-Phosphonooxypyruvate. O-Phospho-L-serine + 2-Oxoglutarate <=> 3-Phosphonooxypyruvate + L-Glutamate (R04173, EC 2.6.1.52). Catalysed by phosphoserine aminotransferase: Rahaq2_1562, Rahaq2_3295.
L-Cystathionine <=> L-Homocysteine. L-Cystathionine + H2O <=> L-Homocysteine + Ammonia + Pyruvate (R01286, EC 4.4.1.13). Catalysed by cysteine-S-conjugate beta-lyase: Rahaq2_0666; cysteine-S-conjugate beta-lyase: Rahaq2_1784, Rahaq2_1972, Rahaq2_2291.
L-Homocysteine <=> L-Methionine. 5-Methyltetrahydrofolate + L-Homocysteine <=> Tetrahydrofolate + L-Methionine (R00946, EC 2.1.1.13). Catalysed by 5-methyltetrahydrofolate--homocysteine methyltransferase: Rahaq2_4215.
2-(2'-Methylthio)ethylmalic acid <=> 3-(2'-Methylthio)ethylmalic acid (R08620, EC 4.2.1.170). Catalysed by 3-isopropylmalate/(R)-2-methylmalate dehydratase large subunit: Rahaq2_3843.
2-Oxo-5-methylthiopentanoic acid <=> Homomethionine. 2-Oxo-5-methylthiopentanoic acid + L-Amino acid <=> Homomethionine + 2-Oxo acid (R08622, EC 2.6.1.-). Catalysed by branched-chain amino acid aminotransferase: Rahaq2_4386.
L-Homocysteine <=> L-Methionine. 5-Methyltetrahydropteroyltri-L-glutamate + L-Homocysteine <=> Tetrahydropteroyltri-L-glutamate + L-Methionine (R04405, EC 2.1.1.14). Catalysed by 5-methyltetrahydropteroyltriglutamate--homocysteine methyltransferase: Rahaq2_4292, Rahaq2_4625.
D-Glycerate <=> 2-Phospho-D-glycerate. D-Glycerate + ATP <=> 2-Phospho-D-glycerate + ADP (R08572, EC 2.7.1.165). Catalysed by glycerate 2-kinase: Rahaq2_0676.
2-Phospho-D-glycerate <=> Phosphoenolpyruvate. 2-Phospho-D-glycerate <=> Phosphoenolpyruvate + H2O (R00658, EC 4.2.1.11). Catalysed by enolase 1/2/3: Rahaq2_0683.
2-Phospho-D-glycerate <=> 3-Phospho-D-glycerate (R01518, EC 5.4.2.11, 5.4.2.12). Catalysed by 2,3-bisphosphoglycerate-dependent phosphoglycerate mutase: Rahaq2_3154; 2,3-bisphosphoglycerate-independent phosphoglycerate mutase: Rahaq2_4454; 2,3-bisphosphoglycerate-dependent phosphoglycerate mutase: Rahaq2_0617, Rahaq2_3901.
Ammonia <=> Carbamoyl phosphate. ATP + Ammonia + HCO3- <=> ADP + Carbamoyl phosphate + H2O (R00150, EC 2.7.2.2). Catalysed by carbamate kinase: Rahaq2_0323, Rahaq2_4002.
Ammonia <=> L-Glutamine. L-Glutamine + H2O <=> L-Glutamate + Ammonia (R00256, EC 3.5.1.2, 6.3.5.5). Catalysed by glutaminase: Rahaq2_3634; carbamoyl-phosphate synthase large subunit: Rahaq2_3872; carbamoyl-phosphate synthase small subunit: Rahaq2_3873.
L-Proline <=> (S)-1-Pyrroline-5-carboxylate. L-Proline + NAD+ <=> (S)-1-Pyrroline-5-carboxylate + NADH + H+ (R01248, EC 1.5.1.2). Catalysed by pyrroline-5-carboxylate reductase: Rahaq2_3628.
L-Proline <=> (S)-1-Pyrroline-5-carboxylate. L-Proline + NADP+ <=> (S)-1-Pyrroline-5-carboxylate + NADPH + H+ (R01251, EC 1.5.1.2). Catalysed by pyrroline-5-carboxylate reductase: Rahaq2_3628.
L-Proline <=> (S)-1-Pyrroline-5-carboxylate. L-Proline + Quinone <=> (S)-1-Pyrroline-5-carboxylate + Hydroquinone (R01253, EC 1.5.5.2). Catalysed by RHH-type transcriptional regulator, proline utilization regulon repressor / proline dehydrogenase / delta 1-pyrroline-5-carboxylate dehydrogenase: Rahaq2_2524.
ATP + Glycerol <=> ADP + sn-Glycerol 3-phosphate (R00847, EC 2.7.1.30). Catalysed by glycerol kinase: Rahaq2_4436.
Links Glycerol and Glycerone. Glycerol + NAD+ <=> Glycerone + NADH + H+ (R01034, EC 1.1.1.6). Catalysed by glycerol dehydrogenase: Rahaq2_2623.
ATP + Glycerone <=> ADP + Glycerone phosphate (R01011, EC 2.7.1.29). Catalysed by glycerone kinase: Rahaq2_3952.
Phosphatidate <=> CDP-diacylglycerol. CDP-diacylglycerol + H2O <=> CMP + Phosphatidate (R01797, EC 3.6.1.26). Catalysed by CDP-diacylglycerol pyrophosphatase: Rahaq2_0138.
CDP-diacylglycerol <=> Phosphatidylserine. CDP-diacylglycerol + L-Serine <=> CMP + Phosphatidylserine (R01800, EC 2.7.8.8). Catalysed by CDP-diacylglycerol---serine O-phosphatidyltransferase: Rahaq2_0775.
Phosphatidylserine <=> Phosphatidylethanolamine. Phosphatidylserine <=> Phosphatidylethanolamine + CO2 (R02055, EC 4.1.1.65). Catalysed by phosphatidylserine decarboxylase: Rahaq2_0443.
Phosphatidate <=> CDP-diacylglycerol. CTP + Phosphatidate <=> Diphosphate + CDP-diacylglycerol (R01799, EC 2.7.7.41). Catalysed by phosphatidate cytidylyltransferase: Rahaq2_0932.
Phosphatidate <=> 1-Acyl-sn-glycerol 3-phosphate. Phosphatidate + CoA <=> 1-Acyl-sn-glycerol 3-phosphate + Acyl-CoA (R02241, EC 2.3.1.51). Catalysed by 1-acyl-sn-glycerol-3-phosphate acyltransferase: Rahaq2_0660.
1,2-Diacyl-sn-glycerol <=> Phosphatidate. ATP + 1,2-Diacyl-sn-glycerol <=> ADP + Phosphatidate (R02240, EC 2.7.1.107). Catalysed by diacylglycerol kinase (ATP): Rahaq2_4197.
Phosphatidylcholine <=> (9Z,12Z,15Z)-Octadecatrienoic acid. Phosphatidylcholine + H2O <=> 1-Acyl-sn-glycero-3-phosphocholine + (9Z,12Z,15Z)-Octadecatrienoic acid (R07859, EC 3.1.1.4). Catalysed by phospholipase A1/A2: Rahaq2_4342.
Phosphatidylcholine <=> (9Z,12Z,15Z)-Octadecatrienoic acid. Phosphatidylcholine + H2O <=> 2-Acyl-sn-glycero-3-phosphocholine + (9Z,12Z,15Z)-Octadecatrienoic acid (R07860, EC 3.1.1.32). Catalysed by phospholipase A1/A2: Rahaq2_4342.
ADP <=> ATP. ATP + NDP <=> ADP + Nucleoside triphosphate (R00331, EC 2.7.4.6). Catalysed by nucleoside-diphosphate kinase: Rahaq2_1108.
L-Glutamate 5-semialdehyde <=> L-Glutamyl 5-phosphate. L-Glutamate 5-semialdehyde + Orthophosphate + NADP+ <=> L-Glutamyl 5-phosphate + NADPH + H+ (R03313, EC 1.2.1.41). Catalysed by glutamate-5-semialdehyde dehydrogenase: Rahaq2_1035.
N-Acetyl-L-glutamate 5-semialdehyde <=> N-Acetyl-L-glutamate 5-phosphate. N-Acetyl-L-glutamate 5-semialdehyde + Orthophosphate + NADP+ <=> N-Acetyl-L-glutamate 5-phosphate + NADPH + H+ (R03443, EC 1.2.1.38). Catalysed by N-acetyl-gamma-glutamyl-phosphate reductase: Rahaq2_4418.
L-Ornithine <=> Putrescine. L-Ornithine <=> Putrescine + CO2 (R00670, EC 4.1.1.17). Catalysed by ornithine decarboxylase: Rahaq2_3652, Rahaq2_3721.
